Purine and Pyrimidine Biosynthesis in an organism or community that the file does not name
Subsystem of model_1 (rafaefarrukh/BSc_Thesis), a genome-scale metabolic model of an organism or community that the file does not name. It holds 21 reactions and 28 genes.
The model file names no subsystems; reactions are grouped by the subsystem or pathway that their identifiers have in BiGG, VMH, KEGG or MetaCyc, so a group may be only a fragment of its pathway.

1. Aspartate carbamoyltransferase (ASPCT), EC 2.1.3.2
   L-Aspartate + Carbamoyl phosphate → N-Carbamoyl-L-aspartate + H+ + Phosphate  (cytosol)
   Genes: BHNFPM_01027 or BHNFPM_01964

2. Dihydroorotase (DHORTS), EC 3.5.2.3
   (S)-Dihydroorotate + H2O ⇌ N-Carbamoyl-L-aspartate + H+  (cytosol)
   Genes: BHNFPM_01965 or BHNFPM_03961

3. CTP synthase (glutamine) (CTPS2), EC 6.3.4.2
   ATP + L-Glutamine + H2O + UTP → ADP + CTP + L-Glutamate + 2 H+ + Phosphate  (cytosol)
   Genes: BHNFPM_00662 or BHNFPM_04185

4. Dihydoorotic acid dehydrogenase  irreversible (DHORDi), EC 1.3.99.11
   (S)-Dihydroorotate + O2 → Hydrogen peroxide + Orotate  (cytosol)
   Genes: BHNFPM_01968 and BHNFPM_01969

5. Orotate phosphoribosyltransferase (ORPT), EC 2.4.2.10
   Orotidine 5'-phosphate + Diphosphate ⇌ Orotate + 5-Phospho-alpha-D-ribose 1-diphosphate  (cytosol)
   Genes: BHNFPM_01971

6. Glutamine phosphoribosyldiphosphate amidotransferase (GLUPRT), EC 2.4.2.14
   L-Glutamine + H2O + 5-Phospho-alpha-D-ribose 1-diphosphate → L-Glutamate + Diphosphate + 5-Phospho-beta-D-ribosylamine  (cytosol)
   Genes: BHNFPM_00427 or BHNFPM_03816

7. Phosphoribosylglycinamide synthase (PRAGSr), EC 6.3.4.13
   ATP + Glycine + 5-Phospho-beta-D-ribosylamine ⇌ ADP + N1-(5-Phospho-D-ribosyl)glycinamide + H+ + Phosphate  (cytosol)
   Genes: BHNFPM_00431

8. Phosphoribosylglycinamide formyltransferase (GARFT), EC 2.1.2.2
   10-Formyltetrahydrofolate + N1-(5-Phospho-D-ribosyl)glycinamide ⇌ N2-Formyl-N1-(5-phospho-D-ribosyl)glycinamide + H+ + 5,6,7,8-Tetrahydrofolate  (cytosol)
   Genes: BHNFPM_00429

9. Phosphoribosylformylglycinamidine synthase (PRFGS), EC 6.3.5.3
   ATP + N2-Formyl-N1-(5-phospho-D-ribosyl)glycinamide + L-Glutamine + H2O → ADP + 2-(Formamido)-N1-(5-phospho-D-ribosyl)acetamidine + L-Glutamate + 2 H+ + Phosphate  (cytosol)
   Genes: BHNFPM_00662

10. Phosphoribosylaminoimidazolecarboxamide formyltransferase (AICART), EC 2.1.2.3
   10-Formyltetrahydrofolate + 5-Amino-1-(5-Phospho-D-ribosyl)imidazole-4-carboxamide ⇌ 5-Formamido-1-(5-phospho-D-ribosyl)imidazole-4-carboxamide + 5,6,7,8-Tetrahydrofolate  (cytosol)
   Genes: BHNFPM_00430

11. IMP cyclohydrolase (IMPC), EC 2.1.2.3, 3.5.4.10
   H2O + IMP ⇌ 5-Formamido-1-(5-phospho-D-ribosyl)imidazole-4-carboxamide  (cytosol)
   Genes: BHNFPM_00430

12. Orotidine-5'-phosphate decarboxylase (OMPDC), EC 4.1.1.23
   H+ + Orotidine 5'-phosphate → CO2 + UMP  (cytosol)
   Genes: BHNFPM_01970

13. Phosphoribosylaminoimidazolesuccinocarboxamide synthase (PRASCSi), EC 6.3.2.6
   5-amino-1-(5-phospho-D-ribosyl)imidazole-4-carboxylate + L-Aspartate + ATP → (S)-2-[5-Amino-1-(5-phospho-D-ribosyl)imidazole-4-carboxamido]succinate + ADP + H+ + Phosphate  (cytosol)
   Genes: BHNFPM_00423

14. Adenylosuccinate lyase (ADSL2r), EC 4.3.2.2
   (S)-2-[5-Amino-1-(5-phospho-D-ribosyl)imidazole-4-carboxamido]succinate ⇌ 5-Amino-1-(5-Phospho-D-ribosyl)imidazole-4-carboxamide + Fumarate  (cytosol)
   Genes: BHNFPM_00422

15. Adenylsuccinate lyase (ADSL1r), EC 4.3.2.2
   N6-(1,2-Dicarboxyethyl)-AMP ⇌ AMP + Fumarate  (cytosol)
   Genes: BHNFPM_00422

16. YUMP synthetase (YUMPS)
   Alpha-D-Ribose 5-phosphate + Uracil ⇌ H2O + Pseudouridine 5 phosphate  (cytosol)
   Genes: BHNFPM_00189 or (BHNFPM_00657 and BHNFPM_01961) or (BHNFPM_02074 and BHNFPM_02763)

17. Adenylosuccinate synthase (ADSS), EC 6.3.4.4
   L-Aspartate + GTP + IMP → N6-(1,2-Dicarboxyethyl)-AMP + GDP + 2 H+ + Phosphate  (cytosol)
   Genes: BHNFPM_04445

18. Guanylate kinase  GMPdATP (GK2), EC 2.7.4.8
   DATP + GMP ⇌ DADP + GDP  (cytosol)
   Genes: BHNFPM_01976

19. GMP reductase (GMPR), EC 1.7.1.7
   GMP + 2 H+ + NADPH → IMP + NADP+ + Ammonium  (cytosol)
   Genes: BHNFPM_02299

20. IMP dehydrogenase (IMPD), EC 1.1.1.205
   H2O + IMP + NAD+ → H+ + NADH + Xanthosine 5'-phosphate  (cytosol)
   Genes: BHNFPM_00016 or BHNFPM_01844

21. GMP synthase (GMPS2), EC 6.3.5.2
   ATP + L-Glutamine + H2O + Xanthosine 5'-phosphate → AMP + L-Glutamate + GMP + 2 H+ + Diphosphate  (cytosol)
   Genes: BHNFPM_00411

Genes: BHNFPM_00422, BHNFPM_04445, BHNFPM_00430, BHNFPM_01027, BHNFPM_01964, BHNFPM_00662, BHNFPM_04185, BHNFPM_01968, BHNFPM_01969, BHNFPM_01965, BHNFPM_03961, BHNFPM_00429, BHNFPM_01976, BHNFPM_00427, BHNFPM_03816, BHNFPM_02299, BHNFPM_00411, BHNFPM_00016, BHNFPM_01844, BHNFPM_01970, BHNFPM_01971, BHNFPM_00431, BHNFPM_00423, BHNFPM_00189, BHNFPM_00657, BHNFPM_01961, BHNFPM_02074, BHNFPM_02763